One subsystem of B_producta (DriesClose/Validation-PaRMMoSaHN), a genome-scale metabolic model of an organism or community that the file does not name: 4 reactions and 6 genes.

reaction | equation | compartment | EC | gene rule | PMID
trehalose 6-phosphate:phosphate b-D-glucosyltransferase | Phosphate + Trehalose 6-phosphate => D-glucose-6-phosphate + beta-D-Glucose 1-phosphate | cytosol | 2.4.1.216 | OCPOBL_04615 or OCPOBL_18590 or OCPOBL_18670 or OCPOBL_19925 | -
beta-D-Glucose 1-phosphate 1,6-phosphomutase | beta-D-Glucose 1-phosphate <=> beta-D-Glucose 6-phosphate | cytosol | 5.4.2.6 | OCPOBL_18585 or OCPOBL_19930 | -
trehalose 6-phosphate:phosphate b-D-glucosyltransferase | Phosphate + Trehalose 6-phosphate => beta-D-Glucose 1-phosphate + 6-O-phosphonato-alpha-D-glucopyranose | cytosol | 2.4.1.216 | OCPOBL_04615 or OCPOBL_18590 or OCPOBL_18670 or OCPOBL_19925 | -
trehalose 6-phosphate:phosphate beta-D-glucosyltransferase | Phosphate + Trehalose 6-phosphate => beta-D-Glucose 1-phosphate + beta-D-Glucose 6-phosphate | cytosol | 2.4.1.216 | OCPOBL_04615 or OCPOBL_18590 or OCPOBL_18670 or OCPOBL_19925 | -

Genes: OCPOBL_18585, OCPOBL_19930, OCPOBL_04615, OCPOBL_18590, OCPOBL_18670, OCPOBL_19925

Subsystem: trehalose degradation III